reductive glycine pathway of autotrophic CO2 fixation in Hyphomicrobium nitrativorans
Subsystem of Hyphomicrobium-nitrativorans (paromita98/RECONSTRUCTION-OF-GENOME-SCALE-METABOLIC-MODEL), a genome-scale metabolic model of Hyphomicrobium nitrativorans. It holds 9 reactions and 4 genes.

- ATP + CoA + Acetate -> H+ + AMP + PPi + Acetyl-CoA in the cytosol. Acetate:CoA ligase (AMP-forming) (EC 6.2.1.1), encoded by NC_022997_1_256853_254916. KEGG R00235; MetaNetX MNXR95413.
- CO2 + H+ + Acetyl-CoA + 2 Reducedferredoxin <-> Pyruvate + CoA + 2 Oxidizedferredoxin in the cytosol. pyruvate ferredoxin oxidoreductase (EC 1.2.7.1, 1.2.7.2), no gene assigned.
- Pyruvate + 2 H+ + CoA + FMN -> CO2 + Acetyl-CoA + FMNH2 in the cytosol. PDH2 (EC 1.2.7.1, 1.2.7.2), no gene assigned.
- CoA + 2-Oxobutyrate + 2 Oxidizedferredoxin -> CO2 + H+ + Propionyl-CoA + 2 Reducedferredoxin in the cytosol. 2-oxobutanoate:ferredoxin 2-oxidoreductase (CoA-propionylating) (EC 1.2.7.1, 1.2.7.2), no gene assigned.
- ATP + Acetate -> PPi + Acetyl adenylate in the cytosol. ATP:acetate adenylyltransferase (EC 6.2.1.1), encoded by NC_022997_1_256853_254916. KEGG R00316; MetaNetX MNXR105307.
- CoA + Acetyl adenylate -> H+ + AMP + Acetyl-CoA in the cytosol. acetyl adenylate:CoA acetyltransferase (EC 6.2.1.1), encoded by NC_022997_1_256853_254916. KEGG R00236; MetaNetX MNXR105304.
- ATP + Formate + Tetrahydrofolate -> ADP + Phosphate + 10-Formyltetrahydrofolate in the cytosol. Formate:tetrahydrofolate ligase (ADP-forming) (EC 6.3.4.3), encoded by NC_022997_1_1301924_1303585 or NC_022997_1_3298929_3300590. KEGG R00943; MetaNetX MNXR99672.
- H2O + 5-10-Methenyltetrahydrofolate <-> H+ + 10-Formyltetrahydrofolate in the cytosol. 5,10-Methenyltetrahydrofolate 5-hydrolase(decyclizing) (EC 3.5.4.9), encoded by NC_022997_1_791248_792144. KEGG R01655; MetaNetX MNXR101748.
- NADP + 5-10-Methylenetetrahydrofolate <-> NADPH + 5-10-Methenyltetrahydrofolate in the cytosol. 5,10-methylenetetrahydrofolate:NADP+ oxidoreductase (EC 1.5.1.5), encoded by NC_022997_1_791248_792144. KEGG R01220; MetaNetX MNXR101749.

Genes: NC_022997_1_256853_254916, NC_022997_1_1301924_1303585, NC_022997_1_3298929_3300590, NC_022997_1_791248_792144